Peptidoglycan biosynthesis in Gardnerella vaginalis
Subsystem of 2702.104 (emmamglass/Gardnerella_Pangenome), a genome-scale metabolic model of Gardnerella vaginalis. It holds 7 reactions and 11 genes.
The model file names no subsystems; reactions are grouped by the subsystem or pathway that their identifiers have in BiGG, VMH, KEGG or MetaCyc, so a group may be only a fragment of its pathway.
Gene identifiers with a prefix, such as prr:AT705_15850, appear to be sequence matches in KEGG and can belong to other species.

- Bactoprenyl diphosphate -> Undecaprenyl-diphospho-N-acetylmuramoyl--N-acetylglucosamine-L-ala-D-glu-meso-2-6-diaminopimeloyl-D-ala-D-ala in the cytosol. [Poly-N-Acetyl-D-Glucosaminyl-(1->4)-(N-Acetyl-D-Muramoylpentapeptide)]-Diphosphoundecaprenol:[N-Acetyl-D-Glucosaminyl-(1->4)-N-Acetyl-D-Muramoylpentapeptide]-Diphosphoundecaprenol Polysaccharidetransferase (EC 2.4.1.129), encoded by prr:AT705_15850 or cpy:Cphy_1337 or asol:BEN76_03690 or blj:BLD_1381 or gvh:HMPREF9231_0015.
- Undecaprenyl-diphospho-N-acetylmuramoyl-L-alanyl-D-glutamyl-meso-2-6-diaminopimeloyl-D-alanyl-D-alanine + UDP-N-acetylglucosamine <-> UDP + Undecaprenyl-diphospho-N-acetylmuramoyl--N-acetylglucosamine-L-ala-D-glu-meso-2-6-diaminopimeloyl-D-ala-D-ala in the cytosol. Udp-N-Acetyl-D-Glucosamine:Undecaprenyl-Diphospho-N-Acetylmuramoyl-L-Alanyl-Gamma-D-Glutamyl-Meso-2,6-Diaminopimeloyl-D-Alanyl-D-Alanine 4-Beta-N-Acetylglucosaminlytransferase (EC 2.4.1.227), encoded by lxy:O159_16300 or gvh:HMPREF9231_1083.
- UDP-N-acetylmuramoyl-L-alanyl-D-glutamyl-L-lysine + ATP + Ala-Ala <-> UDP-N-acetylmuramoyl-L-alanyl-D-glutamyl-L-lysyl-D-alanyl-D-alanine + ADP + Phosphate + H+ in the cytosol. Udp-N-Acetylmuramoyl-L-Alanyl-D-Glutamyl-L-Lysine:Alanyl-D-Alanine Ligase (Adp-Forming) (EC 6.3.2.10), encoded by slac:SKTS_14590 or gvg:HMPREF0421_20470.
- UDPMurAc(oyl-L-Ala-D-gamma-Glu-L-Lys-D-Ala-D-Ala) + Undecaprenylphosphate <-> MurAc(oyl-L-Ala-D-gamma-Glu-L-Lys-D-Ala-D-Ala)-diphospho- undecaprenol + UMP in the cytosol. Udpmurac(Oyl-L-Ala-D-Gamma-Glu-L-Lys-D-Ala-D-Ala):Undecaprenyl-Phosphate Phospho-N-Acetylmuramoyl-Pentapeptide-Transferase (EC 2.7.8.13), encoded by gvh:HMPREF9231_1086.
- Undecaprenylphosphate + UDP-N-acetylmuramoyl-L-alanyl-D-glutamyl-6-carboxy-L-lysyl-D-alanyl- D-alanine <-> UMP + Undecaprenyl-diphospho-N-acetylmuramoyl-L-alanyl-D-glutamyl-meso-2-6-diaminopimeloyl-D-alanyl-D-alanine in the cytosol. Udp-N-Acetylmuramoyl-L-Alanyl-Gamma-D-Glutamyl-Meso-2,6-Diaminopimeloyl-D-Alanyl-D-Alanine:Undecaprenyl-Phosphate Phospho-N-Acetylmuramoyl-Pentapeptide-Transferase (EC 2.7.8.13), encoded by gvh:HMPREF9231_1086.
- MurAc(oyl-L-Ala-D-gamma-Glu-L-Lys-D-Ala-D-Ala)-diphospho- undecaprenol + UDP-N-acetylglucosamine <-> Undecaprenyl-diphospho-N-acetylmuramoyl-(N-acetylglucosamine)-L-alanyl-gamma-D-glutamyl-L-lysyl-D-alanyl-D-alanine + UDP in the cytosol. Udp-N-Acetyl-D-Glucosamine:N-Acetyl-Alpha-D-Muramyl(Oyl-L-Ala-Gamma-D-Glu-L-Lys-D-Ala-D-Ala)-Diphosphoundecaprenol 4-Beta-N-Acetylglucosaminlytransferase (EC 2.4.1.227), encoded by lxy:O159_16300 or gvh:HMPREF9231_1083.
- Undecaprenyl-diphospho-N-acetylmuramoyl-(N-acetylglucosamine)-L-alanyl-gamma-D-glutamyl-L-lysyl-D-alanyl-D-alanine + L-Alanyl-tRNA <-> Undecaprenyl-diphospho-N-acetylmuramoyl-(N-acetylglucosamine)-L-alanyl-gamma-D-glutamyl-L-lysyl-(L-alanyl)-D-alanyl-D-alanine + H+ + tRNA(Ala) in the cytosol. L-alanyl-tRNA:undecaprenyl-diphospho-N-acetylmuramoyl-(N-acetylglucosamine)-L-alanyl-gamma-D-glutamyl-L-lysyl-D-alanyl-D-alanine N6-alanyltransferase (EC 2.3.2.10), encoded by gvh:HMPREF9231_1109.

Genes: prr:AT705_15850, cpy:Cphy_1337, asol:BEN76_03690, blj:BLD_1381, gvh:HMPREF9231_0015, lxy:O159_16300, gvh:HMPREF9231_1083, slac:SKTS_14590, gvg:HMPREF0421_20470, gvh:HMPREF9231_1109, gvh:HMPREF9231_1086